Pathway: Terpenoid backbone biosynthesis - Neisseria meningitidis M04-240196 (serogroup B)
KEGG pathway nmq00900
Organism: Neisseria meningitidis M04-240196 (serogroup B) (Prokaryotes > Bacteria > Betaproteobacteria > Neisseria)
Genes are placed on KEGG's reference pathway by orthology. The organism may not use every step.
Class: Metabolism > Metabolism of terpenoids and polyketides

Terpenoids, also known as isoprenoids, are a large class of natural products consisting of isoprene (C5) units. There are two biosynthetic pathways, the mevalonate pathway and the non-mevalonate pathway or the MEP/DOXP pathway, for the terpenoid building blocks: isopentenyl diphosphate (IPP) and dimethylallyl diphosphate (DMAPP). The action of prenyltransferases then generates higher-order building blocks: geranyl diphosphate (GPP), farsenyl diphosphate (FPP), and geranylgeranyl diphosphate (GGPP), which are the precursors of monoterpenoids (C10), sesquiterpenoids (C15), and diterpenoids (C20), respectively. Condensation of these building blocks gives rise to the precursors of sterols (C30) and carotenoids (C40). The MEP/DOXP pathway is absent in higher animals and fungi, but in green plants the MEP/DOXP and mevalonate pathways co-exist in separate cellular compartments. The MEP/DOXP pathway, operating in the plastids, is responsible for the formation of essential oil monoterpenes and linalyl acetate, some sesquiterpenes, diterpenes, and carotenoids and phytol. The mevalonate pathway, operating in the cytosol, gives rise to triterpenes, sterols, and most sesquiterpenes.

[C5 isoprenoid biosynthesis, non-mevalonate pathway (module M00096, partly present)]
(1) D-Glyceraldehyde 3-phosphate + Pyruvate <=> 1-Deoxy-D-xylulose 5-phosphate. Pyruvate + D-Glyceraldehyde 3-phosphate <=> 1-Deoxy-D-xylulose 5-phosphate + CO2 (R05636, EC 2.2.1.7). Catalysed by 1-deoxy-D-xylulose-5-phosphate synthase: dxs (NMBM04240196_1805).
(2) 1-Deoxy-D-xylulose 5-phosphate => 2-C-Methyl-D-erythritol 4-phosphate. 2-C-Methyl-D-erythritol 4-phosphate + NADP+ <=> 1-Deoxy-D-xylulose 5-phosphate + NADPH + H+ (R05688, EC 1.1.1.267). Catalysed by 1-deoxy-D-xylulose-5-phosphate reductoisomerase: dxr (NMBM04240196_0191).
(3) 2-C-Methyl-D-erythritol 4-phosphate => 4-(Cytidine 5'-diphospho)-2-C-methyl-D-erythritol. 2-C-Methyl-D-erythritol 4-phosphate + CTP <=> 4-(Cytidine 5'-diphospho)-2-C-methyl-D-erythritol + Diphosphate (R05633, EC 2.7.7.60). Catalysed by 2-C-methyl-D-erythritol 4-phosphate cytidylyltransferase: ispD (NMBM04240196_0707).
(4) 4-(Cytidine 5'-diphospho)-2-C-methyl-D-erythritol => 2-Phospho-4-(cytidine 5'-diphospho)-2-C-methyl-D-erythritol. 4-(Cytidine 5'-diphospho)-2-C-methyl-D-erythritol + ATP <=> 2-Phospho-4-(cytidine 5'-diphospho)-2-C-methyl-D-erythritol + ADP (R05634, EC 2.7.1.148). Catalysed by 4-diphosphocytidyl-2-C-methyl-D-erythritol kinase: ispE (NMBM04240196_1290).
(5) 2-Phospho-4-(cytidine 5'-diphospho)-2-C-methyl-D-erythritol => 2-C-Methyl-D-erythritol 2,4-cyclodiphosphate. 2-Phospho-4-(cytidine 5'-diphospho)-2-C-methyl-D-erythritol <=> 2-C-Methyl-D-erythritol 2,4-cyclodiphosphate + CMP (R05637, EC 4.6.1.12). Catalysed by 2-C-methyl-D-erythritol 2,4-cyclodiphosphate synthase: ispF (NMBM04240196_0708).
(6) 2-C-Methyl-D-erythritol 2,4-cyclodiphosphate => 1-Hydroxy-2-methyl-2-butenyl 4-diphosphate. 2-C-Methyl-D-erythritol 2,4-cyclodiphosphate + 2 Reduced ferredoxin <=> 1-Hydroxy-2-methyl-2-butenyl 4-diphosphate + H2O + 2 Oxidized ferredoxin (R08689, EC 1.17.7.1). Catalysed by (E)-4-hydroxy-3-methylbut-2-enyl-diphosphate synthase: ispG (NMBM04240196_0892). Alternatively: 1-Hydroxy-2-methyl-2-butenyl 4-diphosphate + H2O + Oxidized flavodoxin <=> 2-C-Methyl-D-erythritol 2,4-cyclodiphosphate + Reduced flavodoxin (R10859, EC 1.17.7.3). Catalysed by (E)-4-hydroxy-3-methylbut-2-enyl-diphosphate synthase: ispG.
(7) 1-Hydroxy-2-methyl-2-butenyl 4-diphosphate => Isopentenyl diphosphate. 1-Hydroxy-2-methyl-2-butenyl 4-diphosphate + 2 Reduced ferredoxin + 2 H+ <=> Isopentenyl diphosphate + 2 Oxidized ferredoxin + H2O (R05884, EC 1.17.7.4). Catalysed by 4-hydroxy-3-methylbut-2-en-1-yl diphosphate reductase: ispH (NMBM04240196_1773).
(8) Isopentenyl diphosphate <=> Dimethylallyl diphosphate. Reaction R01123. No gene is listed for this step.

[C10-C20 isoprenoid biosynthesis, bacteria (module M00364, partly present)]
(1) Dimethylallyl diphosphate + Isopentenyl diphosphate => Geranyl diphosphate. Dimethylallyl diphosphate + Isopentenyl diphosphate <=> Diphosphate + Geranyl diphosphate (R01658, EC 2.5.1.1). Catalysed by farnesyl diphosphate synthase: ispA (NMBM04240196_0267).
(2) Geranyl diphosphate + Isopentenyl diphosphate => trans,trans-Farnesyl diphosphate. Geranyl diphosphate + Isopentenyl diphosphate <=> Diphosphate + trans,trans-Farnesyl diphosphate (R02003, EC 2.5.1.10). Catalysed by farnesyl diphosphate synthase: ispA.
(3) trans,trans-Farnesyl diphosphate + Isopentenyl diphosphate => Geranylgeranyl diphosphate. Reaction R02061. No gene is listed for this step.

[Further reactions]
  trans-Anhydromevalonate 5-phosphate => Isopentenyl phosphate. trans-Anhydromevalonate 5-phosphate <=> Isopentenyl phosphate + CO2 (R12895, EC 4.1.1.126). Catalysed by flavin prenyltransferase: ubiX (NMBM04240196_1881).
  1-Hydroxy-2-methyl-2-butenyl 4-diphosphate => Dimethylallyl diphosphate. Dimethylallyl diphosphate + 2 Oxidized ferredoxin + H2O <=> 1-Hydroxy-2-methyl-2-butenyl 4-diphosphate + 2 Reduced ferredoxin + 2 H+ (R08210, EC 1.17.7.4). Catalysed by 4-hydroxy-3-methylbut-2-en-1-yl diphosphate reductase: ispH.
  trans,trans-Farnesyl diphosphate => di-trans,poly-cis-Undecaprenyl diphosphate. trans,trans-Farnesyl diphosphate + 8 Isopentenyl diphosphate <=> di-trans,poly-cis-Undecaprenyl diphosphate + 8 Diphosphate (R06447, EC 2.5.1.31). Catalysed by undecaprenyl diphosphate synthase: uppS (NMBM04240196_0193).
  trans,trans-Farnesyl diphosphate => all-trans-Octaprenyl diphosphate. trans,trans-Farnesyl diphosphate + 5 Isopentenyl diphosphate <=> all-trans-Octaprenyl diphosphate + 5 Diphosphate (R09248, EC 2.5.1.90). Catalysed by octaprenyl-diphosphate synthase: ispB (NMBM04240196_0334).

[Compounds on the reference map, across all species]
Pyruvate; Acetyl-CoA; D-Glyceraldehyde 3-phosphate; Isopentenyl diphosphate; Dimethylallyl diphosphate; Acetoacetyl-CoA; Geranyl diphosphate; Geranylgeranyl diphosphate; (S)-3-Hydroxy-3-methylglutaryl-CoA; (R)-Mevalonate; trans,trans-Farnesyl diphosphate; (R)-5-Phosphomevalonate; (2E,6E)-Farnesol; (R)-5-Diphosphomevalonate; all-trans-Hexaprenyl diphosphate; cis-1,4-Polyisoprene; 2-trans,6-trans-Farnesal; all-trans-Nonaprenyl diphosphate; all-trans-Octaprenyl diphosphate; all-trans-Heptaprenyl diphosphate; Protein C-terminal S-farnesyl-L-cysteine; di-trans,poly-cis-Undecaprenyl diphosphate; Protein C-terminal S-farnesyl-L-cysteine methyl ester; Phytyl diphosphate; ditrans,polycis-Polyprenyl diphosphate; Polyprenol; 2-C-Methyl-D-erythritol 4-phosphate; 4-(Cytidine 5'-diphospho)-2-C-methyl-D-erythritol; 2-Phospho-4-(cytidine 5'-diphospho)-2-C-methyl-D-erythritol; 1-Deoxy-D-xylulose 5-phosphate; 2-C-Methyl-D-erythritol 2,4-cyclodiphosphate; 1-Hydroxy-2-methyl-2-butenyl 4-diphosphate; Isoprene; 2-cis,6-trans-Farnesyl diphosphate; all-trans-Decaprenyl diphosphate; trans,octacis-Decaprenyl diphosphate; Farnesylcysteine; 2-cis,6-cis-Farnesyl diphosphate; tritrans,heptacis-Undecaprenyl diphosphate; trans,polycis-Polyprenyl diphosphate; S-Farnesyl protein; trans,trans-Farnesyl phosphate; Isopentenyl phosphate; (R)-Mevalonate 3-phosphate; (R)-Mevalonate 3,5-bisphosphate; trans-Anhydromevalonate 5-phosphate

[Related pathways]
  Glycolysis / Gluconeogenesis; Ubiquinone and other terpenoid-quinone biosynthesis; Cysteine and methionine metabolism; Carotenoid biosynthesis
